AGORA2 Acinetobacter baumannii AB 2009 04 01 7: Sulfur metabolism
Organism: Acinetobacter baumannii AB 2009 04 01 7
8 reactions and 10 genes.

1. Adenosine phosphosulfate reductase (Menaquinol), EC 1.8.4.8
   Menaquinol 8 + Phosphoadenosine phosphosulfate → 2 H+ + Menaquinone 8 + adenosine 3,5-bismonophosphate(4-) + Sulfite  (cytosol)
   Genes: 1221263.3.640_12.peg

2. AMP,sulfite:(FAD) oxidoreductase, EC 1.8.99.2
   AMP + FAD + 2 H+ + Sulfite ⇌ 5-adenylyl sulfate(2-) + FADH2  (cytosol)
   Genes: B759_RS0109475 and B759_RS0109480

3. sulfite reductase (NADPH2), EC 1.8.1.2
   5 H+ + 3 NADPH + Sulfite → 3 H2O + Hydrogen sulfide + 3 NADP+  (cytosol)
   Genes: 1221263.3.1708_14.peg

4. Sulfate adenyltransferase, EC 2.7.7.4
   ATP + GTP + H2O + sulfate → 5-adenylyl sulfate(2-) + GDP + phosphate + Diphosphate  (cytosol)
   Genes: B759_RS0100955 and B759_RS0100950

5. Taurine dioxygenase, EC 1.14.11.17
   2-Oxoglutarate + O2 + Taurine → Aminoacetaldehyde + CO2 + H+ + Sulfite + Succinate  (cytosol)
   Genes: B759_RS0107425

6. FMN-dependent monooxygenase taurine
   Reduced FMN + O2 + Taurine → Aminoacetaldehyde + FMN + H2O + H+ + Sulfite  (cytosol)
   Genes: B759_RS0101375

7. AMP,sulfite:thioredoxin-disulfide oxidoreductase(adenosine-5-phosphosulfate-forming), EC 1.8.4.10
   H2O + Phosphoadenosine phosphosulfate + Reduced thioredoxin → AMP + 2 H+ + phosphate + Sulfite + Oxidized thioredoxin  (cytosol)
   Genes: B759_RS0103305 and B759_RS0103305

8. Thioredoxin reductase (EC 1.8.1.9)
   H+ + NADPH + Oxidized thioredoxin ⇌ NADP+ + Reduced thioredoxin  (cytosol)
   Genes: B759_RS0117245

Genes: B759_RS0109475, B759_RS0109480, 1221263.3.640_12.peg, B759_RS0103305, B759_RS0100955, B759_RS0100950, 1221263.3.1708_14.peg, B759_RS0107425, B759_RS0101375, B759_RS0117245